# Metabolic pathways - Streptomyces qaidamensis (part 7 of 10)
KEGG pathway stsi01100
Organism: Streptomyces qaidamensis (Prokaryotes > Bacteria > Actinomycetota > Streptomyces)
Derived from the reference map by orthology, which does not show that the pathway is active here.

[Further reactions]
- D-Ribose 5-phosphate + D-Glyceraldehyde 3-phosphate + L-Glutamine <=> Pyridoxal phosphate. D-Ribose 5-phosphate + D-Glyceraldehyde 3-phosphate + L-Glutamine <=> Pyridoxal phosphate + L-Glutamate + 3 H2O + Orthophosphate (R10089, EC 4.3.3.6). Catalysed by pyridoxal 5'-phosphate synthase pdxS subunit: A4E84_07475; pyridoxal 5'-phosphate synthase pdxT subunit: A4E84_07470.
- 2-Oxoadipate <=> Glutaryl-CoA. 2-Oxoadipate + CoA + NAD+ <=> Glutaryl-CoA + CO2 + NADH + H+ (R01933, EC 1.2.1.-). Catalysed by dihydrolipoyl dehydrogenase: A4E84_11285, A4E84_31260.
- 3-Dehydroshikimate <=> 3,4-Dihydroxybenzoate. 3-Dehydroshikimate <=> 3,4-Dihydroxybenzoate + H2O (R01627, EC 4.2.1.118). Catalysed by 3-dehydroshikimate dehydratase: A4E84_34065.
- Malonyl-[acyl-carrier protein] + Hexadecanoyl-[acp] <=> 3-Oxostearoyl-[acp]. Hexadecanoyl-[acp] + Malonyl-[acyl-carrier protein] <=> 3-Oxostearoyl-[acp] + Acyl-carrier protein + CO2 (R07762, EC 2.3.1.179). Catalysed by 3-oxoacyl-[acyl-carrier-protein] synthase II: A4E84_12455, A4E84_22110.
- 3-Oxostearoyl-[acp] <=> (3R)-3-Hydroxyoctadecanoyl-[acyl-carrier protein]. 3-Oxostearoyl-[acp] + NADPH + H+ <=> (3R)-3-Hydroxyoctadecanoyl-[acyl-carrier protein] + NADP+ (R07763, EC 1.1.1.100). Catalysed by 3-oxoacyl-[acyl-carrier protein] reductase: A4E84_06285, A4E84_06590, A4E84_09155, A4E84_09240, fabG, A4E84_29415, A4E84_32395.
- Retinol <=> Retinal. Retinol + NAD+ <=> Retinal + NADH + H+ (R02124, EC 1.1.1.1). Catalysed by S-(hydroxymethyl)glutathione dehydrogenase / alcohol dehydrogenase: A4E84_08550, A4E84_11955; alcohol dehydrogenase, propanol-preferring: A4E84_14410.
- CoA <=> Acyl-carrier protein. CoA + Apo-[acyl-carrier protein] <=> Adenosine 3',5'-bisphosphate + Acyl-carrier protein (R01625, EC 2.7.8.7). Catalysed by holo-[acyl-carrier protein] synthase: A4E84_24465; enterobactin synthetase component D / holo-[acyl-carrier protein] synthase: A4E84_34265.
- Acyl-carrier protein <=> Pantetheine 4'-phosphate. Acyl-carrier protein + H2O <=> Pantetheine 4'-phosphate + Apo-[acyl-carrier protein] (R01623, EC 3.1.4.14). Catalysed by [acyl-carrier-protein] phosphodiesterase: A4E84_34260.
- Hexadecanoyl-[acp] <=> Hexadecenoyl-[acyl-carrier protein]. Hexadecanoyl-[acp] + 2 Reduced ferredoxin + Oxygen + 2 H+ <=> Hexadecenoyl-[acyl-carrier protein] + 2 Oxidized ferredoxin + 2 H2O (R08161, EC 1.14.19.2). Catalysed by acyl-[acyl-carrier protein] desaturase: A4E84_34520.
- Acetoacetyl-CoA <=> Acetoacetate. Succinyl-CoA + Acetoacetate <=> Succinate + Acetoacetyl-CoA (R00410, EC 2.8.3.5). Catalysed by 3-oxoacid CoA-transferase subunit A: A4E84_34460, A4E84_36045; 3-oxoacid CoA-transferase subunit B: A4E84_34455, A4E84_36050.
- Acetoacetyl-CoA <=> Acetoacetate. ATP + Acetoacetate + CoA <=> AMP + Diphosphate + Acetoacetyl-CoA (R01357, EC 6.2.1.16). Catalysed by acetoacetyl-CoA synthetase: A4E84_06840.
- Acetoacetyl-CoA <=> (S)-3-Hydroxybutanoyl-CoA. (S)-3-Hydroxybutanoyl-CoA + NADP+ <=> Acetoacetyl-CoA + NADPH + H+ (R01976, EC 1.1.1.157). Catalysed by 3-hydroxybutyryl-CoA dehydrogenase: A4E84_07935, A4E84_20675, A4E84_27490, A4E84_30220, A4E84_33280, A4E84_39155.
- (S)-3-Hydroxybutanoyl-CoA <=> (R)-3-Hydroxybutanoyl-CoA (R03276, EC 5.1.2.3). Catalysed by 3-hydroxyacyl-CoA dehydrogenase / enoyl-CoA hydratase / 3-hydroxybutyryl-CoA epimerase: A4E84_34605.
- Butanoyl-CoA <=> Crotonoyl-CoA. Butanoyl-CoA + NADP+ <=> Crotonoyl-CoA + NADPH + H+ (R09738, EC 1.3.1.86). Catalysed by crotonyl-CoA reductase: A4E84_33270.
- 3-Oxopropanoate <=> beta-Alanine. beta-Alanine + 2-Oxoglutarate <=> 3-Oxopropanoate + L-Glutamate (R00908, EC 2.6.1.19, 2.6.1.55). Catalysed by 4-aminobutyrate aminotransferase: A4E84_03775, A4E84_33070; 4-aminobutyrate aminotransferase / (S)-3-amino-2-methylpropionate transaminase / 5-aminovalerate transaminase: A4E84_29000; taurine---2-oxoglutarate transaminase: A4E84_21910.
- Propanoyl-CoA <=> Propanoyl phosphate. Propanoyl-CoA + Orthophosphate <=> Propanoyl phosphate + CoA (R00921, EC 2.3.1.8). Catalysed by phosphate acetyltransferase: A4E84_27675.
- Methylmalonate <=> (R)-Methylmalonyl-CoA. Methylmalonate + CoA + ATP <=> (R)-Methylmalonyl-CoA + AMP + Diphosphate (R03383, EC 6.2.1.-). Catalysed by malonyl-CoA/methylmalonyl-CoA synthetase: A4E84_12750.
- Propanoyl-CoA <=> 2-Methylacetoacetyl-CoA. Propanoyl-CoA + Acetyl-CoA <=> CoA + 2-Methylacetoacetyl-CoA (R00927, EC 2.3.1.16). Catalysed by acetyl-CoA acyltransferase: A4E84_00840, A4E84_12140, A4E84_06445, A4E84_30880.
- Propanoyl-CoA <=> Enzyme N6-(S-propyldihydrolipoyl)lysine. Propanoyl-CoA + Enzyme N6-(dihydrolipoyl)lysine <=> CoA + Enzyme N6-(S-propyldihydrolipoyl)lysine (R10998, EC 2.3.1.168). Catalysed by 2-oxoisovalerate dehydrogenase E2 component (dihydrolipoyl transacylase): A4E84_20700, A4E84_20765.
- 2-Chloro-3-oxoadipate <=> 2,5-Dichloro-4-oxohex-2-enedioate. 2,5-Dichloro-4-oxohex-2-enedioate + 2 NADH + 2 H+ <=> 2-Chloro-3-oxoadipate + Hydrochloric acid + 2 NAD+ (R06848, EC 1.3.1.32). Catalysed by maleylacetate reductase: A4E84_33890.
- Fumarate <=> L-Aspartate. L-Aspartate <=> Fumarate + Ammonia (R00490, EC 4.3.1.1). Catalysed by aspartate ammonia-lyase: aspA (A4E84_03575).
- L-Glutamate <=> L-Glutamine. L-Glutamine + H2O <=> L-Glutamate + Ammonia (R00256, EC 3.5.1.2, 6.3.5.5). Catalysed by glutaminase: A4E84_03570; carbamoyl-phosphate synthase large subunit: carB; carbamoyl-phosphate synthase small subunit: A4E84_07270; phosphoribosylformylglycinamidine synthase subunit PurQ / glutaminase: A4E84_19175.
- L-Glutamate <=> D-Glutamate (R00260, EC 5.1.1.3). Catalysed by glutamate racemase: A4E84_04510.
- 2-Oxoglutarate <=> L-Glutamate. 2 L-Glutamate + NADP+ <=> L-Glutamine + 2-Oxoglutarate + NADPH + H+ (R00114, EC 1.4.1.13). Catalysed by glutamate synthase (NADPH) large chain: A4E84_10480; glutamate synthase (NADPH) small chain: gltD.
- L-Glutamate <=> (S)-1-Pyrroline-5-carboxylate. (S)-1-Pyrroline-5-carboxylate + NAD+ + 2 H2O <=> L-Glutamate + NADH + H+ (R00707, EC 1.2.1.88). Catalysed by 1-pyrroline-5-carboxylate dehydrogenase: A4E84_28250.
- 2-Oxoglutarate <=> L-Glutamate. L-Glutamate + NAD+ + H2O <=> 2-Oxoglutarate + Ammonia + NADH + H+ (R00243, EC 1.4.1.2, 1.4.1.3). Catalysed by glutamate dehydrogenase (NAD(P)+): A4E84_34840; glutamate dehydrogenase: A4E84_15760.
- Glycine + 2-Oxoglutarate <=> Glyoxylate + L-Glutamate. Glycine + H2O + Oxygen <=> Glyoxylate + Ammonia + Hydrogen peroxide (R00366, EC 1.4.3.3). Catalysed by D-amino-acid oxidase: A4E84_34650.
- Glyoxylate <=> 2-Hydroxy-3-oxopropanoate. 2 Glyoxylate <=> 2-Hydroxy-3-oxopropanoate + CO2 (R00013, EC 4.1.1.47). Catalysed by tartronate-semialdehyde synthase: A4E84_32050.
- (4R)-4-Hydroxy-2-oxoglutarate <=> L-erythro-4-Hydroxyglutamate. L-erythro-4-Hydroxyglutamate + 2-Oxoglutarate <=> (4R)-4-Hydroxy-2-oxoglutarate + L-Glutamate (R05052, EC 2.6.1.1). Catalysed by aspartate aminotransferase: A4E84_24115.
- L-erythro-4-Hydroxyglutamate <=> L-1-Pyrroline-3-hydroxy-5-carboxylate. L-1-Pyrroline-3-hydroxy-5-carboxylate + NAD+ + 2 H2O <=> L-erythro-4-Hydroxyglutamate + NADH + H+ (R04444, EC 1.2.1.88). Catalysed by 1-pyrroline-5-carboxylate dehydrogenase: A4E84_28250.
- L-erythro-4-Hydroxyglutamate <=> L-1-Pyrroline-3-hydroxy-5-carboxylate. L-1-Pyrroline-3-hydroxy-5-carboxylate + NADP+ + 2 H2O <=> L-erythro-4-Hydroxyglutamate + NADPH + H+ (R04445, EC 1.2.1.88). Catalysed by 1-pyrroline-5-carboxylate dehydrogenase: A4E84_28250.
- L-erythro-4-Hydroxyglutamate <=> L-4-Hydroxyglutamate semialdehyde. L-erythro-4-Hydroxyglutamate + NADH + H+ <=> L-4-Hydroxyglutamate semialdehyde + NAD+ + H2O (R05051, EC 1.2.1.88). Catalysed by 1-pyrroline-5-carboxylate dehydrogenase: A4E84_28250.
- Glyoxylate <=> Glycolate. Glycolate + Acceptor <=> Glyoxylate + Reduced acceptor (R00476, EC 1.1.99.14). Catalysed by glycolate dehydrogenase FAD-linked subunit: A4E84_15380.
- Hydroxypyruvate <=> 2-Hydroxy-3-oxopropanoate (R01394, EC 5.3.1.22). Catalysed by hydroxypyruvate isomerase: A4E84_00660, A4E84_05370, A4E84_32075.
- Glycine <=> L-2-Amino-3-oxobutanoic acid. Acetyl-CoA + Glycine <=> CoA + L-2-Amino-3-oxobutanoic acid (R00371, EC 2.3.1.29). Catalysed by glycine C-acetyltransferase: A4E84_34880.
- Glycine <=> L-Threonine. L-Threonine <=> Glycine + Acetaldehyde (R00751, EC 4.1.2.48). Catalysed by threonine aldolase: A4E84_05095, A4E84_35440.
- L-Threonine <=> L-2-Amino-3-oxobutanoic acid. L-Threonine + NAD+ <=> L-2-Amino-3-oxobutanoic acid + NADH + H+ (R01465, EC 1.1.1.103). Catalysed by threonine 3-dehydrogenase: tdh (A4E84_34875).
- (S)-Lactate <=> Acetate. (S)-Lactate + Oxygen <=> Acetate + CO2 + H2O (R00319, EC 1.13.12.4). Catalysed by lactate 2-monooxygenase: A4E84_37790.
- Acetate <=> Acetyl-CoA. ATP + Acetate + CoA <=> ADP + Acetyl-CoA + Orthophosphate (R00229, EC 6.2.1.13). Catalysed by acetate---CoA ligase (ADP-forming): A4E84_17485.
- Acetate <=> Acetyl adenylate. ATP + Acetate <=> Diphosphate + Acetyl adenylate (R00316, EC 6.2.1.1). Catalysed by acetyl-CoA synthetase: A4E84_03125, A4E84_22375, A4E84_32025.
- Acetyl adenylate <=> Acetyl-CoA. Acetyl adenylate + CoA <=> AMP + Acetyl-CoA (R00236, EC 6.2.1.1). Catalysed by acetyl-CoA synthetase: A4E84_03125, A4E84_22375, A4E84_32025.
- Acetaldehyde <=> Acetate. Acetaldehyde + NAD+ + H2O <=> Acetate + NADH + H+ (R00710, EC 1.2.1.3). Catalysed by aldehyde dehydrogenase (NAD+): A4E84_03710, A4E84_08555, A4E84_12050, A4E84_22605, A4E84_25380, A4E84_35915, A4E84_39590.
- Acetaldehyde <=> Acetate. Acetaldehyde + NADP+ + H2O <=> Acetate + NADPH + H+ (R00711, EC 1.2.1.-). Catalysed by aldehyde dehydrogenase: A4E84_05345.
- Acetyl phosphate <=> Acetate. Acetyl phosphate + H2O <=> Acetate + Orthophosphate (R00317, EC 3.6.1.7). Catalysed by acylphosphatase: A4E84_28585.
- Pyruvate <=> L-Cysteine. L-Cysteine + H2O <=> Hydrogen sulfide + Pyruvate + Ammonia (R00782, EC 4.4.1.1, 4.4.1.13, 4.4.1.28). Catalysed by cystathionine gamma-lyase: A4E84_19865; cysteine-S-conjugate beta-lyase: A4E84_38095; L-cysteine desulfidase: A4E84_04560.
- L-Cystine <=> Thiocysteine. L-Cystine + H2O <=> Pyruvate + Ammonia + Thiocysteine (R02408, EC 4.4.1.1, 4.4.1.13). Catalysed by cystathionine gamma-lyase: A4E84_19865; cysteine-S-conjugate beta-lyase: A4E84_38095.
- L-Cysteate <=> 3-Sulfopyruvate. L-Cysteate + 2-Oxoglutarate <=> 3-Sulfopyruvate + L-Glutamate (R02433, EC 2.6.1.1). Catalysed by aspartate aminotransferase: A4E84_24115.
- D-Alanine <=> D-Alanyl-D-alanine. ATP + 2 D-Alanine <=> ADP + Orthophosphate + D-Alanyl-D-alanine (R01150, EC 6.3.2.4). Catalysed by D-alanine-D-alanine ligase: A4E84_28490.
- D-Alanine <=> O-D-Alanyl-poly(ribitol phosphate). ATP + D-Alanine + Poly(ribitol phosphate) <=> AMP + Diphosphate + O-D-Alanyl-poly(ribitol phosphate) (R02718, EC 6.1.1.13). Catalysed by D-alanine--poly(phosphoribitol) ligase subunit 1: A4E84_12955.
- Pyruvate <=> Mercaptopyruvate. Mercaptopyruvate + Thioredoxin <=> Hydrogen sulfide + Pyruvate + Thioredoxin disulfide (R03105, EC 2.8.1.2). Catalysed by thiosulfate/3-mercaptopyruvate sulfurtransferase: A4E84_18590, A4E84_30065.
- Pyruvate <=> Acetate. Pyruvate + Ubiquinone + H2O <=> Acetate + Ubiquinol + CO2 (R03145, EC 1.2.5.1). Catalysed by pyruvate dehydrogenase (quinone): A4E84_31735, A4E84_33510, A4E84_36915, A4E84_36945.
- 3-Sulfinylpyruvate <=> 3-Sulfino-L-alanine. 3-Sulfino-L-alanine + 2-Oxoglutarate <=> 3-Sulfinylpyruvate + L-Glutamate (R02619, EC 2.6.1.1). Catalysed by aspartate aminotransferase: A4E84_24115.
- L-Cysteine + [Enzyme]-cysteine <=> [Enzyme]-S-sulfanylcysteine. [Enzyme]-cysteine + L-Cysteine <=> [Enzyme]-S-sulfanylcysteine + L-Alanine (R07460, EC 2.8.1.7). Catalysed by cysteine desulfurase: A4E84_11145, A4E84_28050.
- 3-Sulfino-L-alanine <=> Hypotaurine. 3-Sulfino-L-alanine <=> Hypotaurine + CO2 (R02466, EC 4.1.1.15). Catalysed by glutamate decarboxylase: A4E84_22630.
- Taurine <=> L-Cysteate. L-Cysteate <=> Taurine + CO2 (R01682, EC 4.1.1.15). Catalysed by glutamate decarboxylase: A4E84_22630.
- Taurine <=> Sulfoacetaldehyde. Taurine + 2-Oxoglutarate <=> Sulfoacetaldehyde + L-Glutamate (R01684, EC 2.6.1.55). Catalysed by taurine---2-oxoglutarate transaminase: A4E84_21910.
- Mercaptopyruvate <=> L-Cysteine. L-Cysteine + 2-Oxoglutarate <=> Mercaptopyruvate + Glutamate (R00896, EC 2.6.1.1). Catalysed by aspartate aminotransferase: A4E84_24115.
- Phosphoenolpyruvate <=> Pyruvate. Nucleoside triphosphate + Pyruvate <=> NDP + Phosphoenolpyruvate (R02320, EC 2.7.1.40). Catalysed by pyruvate kinase: A4E84_10390, A4E84_27665.
- Phosphoenolpyruvate <=> Enolpyruvoyl-2-diphospho-5'-guanosine. Phosphoenolpyruvate + GTP <=> Enolpyruvoyl-2-diphospho-5'-guanosine + Diphosphate (R12646, EC 2.7.7.105). Catalysed by 2-phospho-L-lactate/phosphoenolpyruvate guanylyltransferase: A4E84_28475.
- Enolpyruvoyl-2-diphospho-5'-guanosine <=> Dehydro coenzyme F420-0. Enolpyruvoyl-2-diphospho-5'-guanosine + 7,8-Didemethyl-8-hydroxy-5-deazariboflavin <=> GMP + Dehydro coenzyme F420-0 (R12648, EC 2.7.8.28). Catalysed by LPPG:FO 2-phospho-L-lactate transferase: A4E84_15950.
- Dehydro coenzyme F420-0 <=> Coenzyme F420-0. Coenzyme F420-0 + FMN <=> Dehydro coenzyme F420-0 + Reduced FMN (R12720, EC 1.3.8.17). Catalysed by dehydro coenzyme F420 reductase / coenzyme F420-0:L-glutamate ligase / coenzyme F420-1:gamma-L-glutamate ligase: A4E84_15955.
- Oxaloacetate <=> L-Aspartate. L-Aspartate + H2O + Oxygen <=> Oxaloacetate + Ammonia + Hydrogen peroxide (R00357, EC 1.4.3.16). Catalysed by L-aspartate oxidase: A4E84_22785.
- 2-Oxoglutarate <=> Succinyl-CoA. 2-Oxoglutarate + CoA + NAD+ <=> Succinyl-CoA + CO2 + NADH + H+ (R08549, EC 1.2.1.105). Catalysed by dihydrolipoyl dehydrogenase: A4E84_11285, A4E84_31260; multifunctional 2-oxoglutarate metabolism enzyme: kgd.
- D-Glutamate <=> D-Glutamine. D-Glutamine + H2O <=> D-Glutamate + Ammonia (R01579, EC 3.5.1.2). Catalysed by glutaminase: A4E84_03570; phosphoribosylformylglycinamidine synthase subunit PurQ / glutaminase: A4E84_19175.
- (3S)-Citramalyl-CoA <=> (S)-2-Methylmalate. Succinyl-CoA + (S)-2-Methylmalate <=> Succinate + (3S)-Citramalyl-CoA (R03154, EC 2.8.3.22). Catalysed by itaconate CoA-transferase: A4E84_36150.
- trans,trans-Farnesyl diphosphate <=> (1E,4S,5E,7R)-Germacra-1(10),5-dien-11-ol. trans,trans-Farnesyl diphosphate + H2O <=> (1E,4S,5E,7R)-Germacra-1(10),5-dien-11-ol + Diphosphate (R07647, EC 4.2.3.22). Catalysed by germacradienol/geosmin synthase: A4E84_31220.
- 5'-Methylthioadenosine <=> 5'-S-Methyl-5'-thioinosine. 5'-Methylthioadenosine + H2O <=> 5'-S-Methyl-5'-thioinosine + Ammonia (R09660, EC 3.5.4.31). Catalysed by 5-methylthioadenosine/S-adenosylhomocysteine deaminase: A4E84_10185, A4E84_34965, A4E84_35930, A4E84_36470.
- Succinate semialdehyde <=> 2,4-Dihydroxyhept-2-enedioate. Succinate semialdehyde + Pyruvate <=> 2,4-Dihydroxyhept-2-enedioate (R01647, EC 4.1.2.52). Catalysed by 4-hydroxy-2-oxoheptanedioate aldolase: A4E84_36000.
- 2-Methylpropanoyl-CoA <=> 2-Methylprop-2-enoyl-CoA. 2-Methylpropanoyl-CoA + Acceptor <=> 2-Methylprop-2-enoyl-CoA + Reduced acceptor (R02661, EC 1.3.8.5, 1.3.8.7). Catalysed by acyl-CoA dehydrogenase: A4E84_04040, A4E84_08455, A4E84_36555; short-chain 2-methylacyl-CoA dehydrogenase: A4E84_14650.
- 2-Methylprop-2-enoyl-CoA <=> (S)-3-Hydroxyisobutyryl-CoA. 2-Methylprop-2-enoyl-CoA + H2O <=> (S)-3-Hydroxyisobutyryl-CoA (R04224, EC 4.2.1.17). Catalysed by enoyl-CoA hydratase: A4E84_27905; 3-hydroxyacyl-CoA dehydrogenase / enoyl-CoA hydratase / 3-hydroxybutyryl-CoA epimerase: A4E84_34605.
- (S)-3-Hydroxyisobutyrate <=> (S)-Methylmalonate semialdehyde. (S)-3-Hydroxyisobutyrate + NAD+ <=> (S)-Methylmalonate semialdehyde + NADH + H+ (R05066, EC 1.1.1.31). Catalysed by 3-hydroxyisobutyrate dehydrogenase: A4E84_04600, A4E84_38920.
- (S)-Methylmalonate semialdehyde <=> Propanoyl-CoA. (S)-Methylmalonate semialdehyde + CoA + NAD+ <=> Propanoyl-CoA + CO2 + NADH + H+ (R00935, EC 1.2.1.27). Catalysed by malonate-semialdehyde dehydrogenase (acetylating) / methylmalonate-semialdehyde dehydrogenase: A4E84_14385, A4E84_35125.
- (S)-Methylmalonate semialdehyde <=> Methylmalonate. (S)-Methylmalonate semialdehyde + NAD+ + H2O <=> Methylmalonate + NADH + H+ (R03869, EC 1.2.1.3). Catalysed by aldehyde dehydrogenase (NAD+): A4E84_03710, A4E84_08555, A4E84_12050, A4E84_22605, A4E84_25380, A4E84_35915, A4E84_39590.
- (S)-Methylmalonate semialdehyde <=> L-3-Aminoisobutanoate. L-3-Aminoisobutanoate + 2-Oxoglutarate <=> (S)-Methylmalonate semialdehyde + L-Glutamate (R04188, EC 2.6.1.22). Catalysed by 4-aminobutyrate aminotransferase / (S)-3-amino-2-methylpropionate transaminase / 5-aminovalerate transaminase: A4E84_29000.
- 2-Methylpropanoyl-CoA <=> [Dihydrolipoyllysine-residue (2-methylpropanoyl)transferase] S-(2-methylpropanoyl)dihydrolipoyllysine. 2-Methylpropanoyl-CoA + Enzyme N6-(dihydrolipoyl)lysine <=> CoA + [Dihydrolipoyllysine-residue (2-methylpropanoyl)transferase] S-(2-methylpropanoyl)dihydrolipoyllysine (R02662, EC 2.3.1.168). Catalysed by 2-oxoisovalerate dehydrogenase E2 component (dihydrolipoyl transacylase): A4E84_20700, A4E84_20765.
- Phenylpyruvate <=> 2-Hydroxyphenylacetate. Phenylpyruvate + Oxygen <=> 2-Hydroxyphenylacetate + CO2 (R01372, EC 1.13.11.27). Catalysed by 4-hydroxyphenylpyruvate dioxygenase: A4E84_15385.
- 2-Phenylacetamide <=> Phenylacetic acid. 2-Phenylacetamide + H2O <=> Phenylacetic acid + Ammonia (R02540, EC 3.5.1.4). Catalysed by amidase: A4E84_23865, A4E84_35600, A4E84_35890.
- Phenylacetic acid <=> Phenylacetaldehyde. Phenylacetaldehyde + NAD+ + H2O <=> Phenylacetic acid + NADH + H+ (R02536, EC 1.2.1.39). Catalysed by phenylacetaldehyde dehydrogenase: A4E84_37605.
- Benzene-1,2,4-triol <=> 2-Maleylacetate. Benzene-1,2,4-triol + Oxygen <=> 2-Maleylacetate (R03891, EC 1.13.11.37). Catalysed by hydroxyquinol 1,2-dioxygenase: A4E84_33885.
- Benzene-1,2,4-triol <=> 3-Hydroxy-cis,cis-muconate. Benzene-1,2,4-triol + Oxygen <=> 3-Hydroxy-cis,cis-muconate (R04061, EC 1.13.11.37). Catalysed by hydroxyquinol 1,2-dioxygenase: A4E84_33885.
- Maleylpyruvate <=> 3-Fumarylpyruvate (R03868, EC 5.2.1.4). Catalysed by maleylpyruvate isomerase: A4E84_09980.
- L-Phenylalanine <=> 2-Phenylacetamide. L-Phenylalanine + Oxygen <=> 2-Phenylacetamide + CO2 (R00698, EC 1.11.1.21). Catalysed by catalase-peroxidase: A4E84_38730.
- L-Tyrosine + 3,4-Dihydroxy-L-phenylalanine <=> Dopaquinone. 3,4-Dihydroxy-L-phenylalanine + L-Tyrosine + Oxygen <=> Dopaquinone + 3,4-Dihydroxy-L-phenylalanine + H2O (R02078, EC 1.14.18.1). Catalysed by tyrosinase: A4E84_02435, A4E84_14195.
- 3-(4-Hydroxyphenyl)pyruvate <=> (S)-4-Hydroxymandelate. 3-(4-Hydroxyphenyl)pyruvate + Oxygen <=> (S)-4-Hydroxymandelate + CO2 (R06632, EC 1.13.11.46). Catalysed by 4-hydroxymandelate synthase: A4E84_04200, A4E84_32820.
- 4-Hydroxyphenylacetaldehyde <=> 4-Hydroxyphenylacetate. 4-Hydroxyphenylacetaldehyde + NAD+ + H2O <=> 4-Hydroxyphenylacetate + NADH + H+ (R02695, EC 1.2.1.39). Catalysed by phenylacetaldehyde dehydrogenase: A4E84_37605.
- Mandelonitrile <=> Prunasin. Prunasin + H2O <=> Mandelonitrile + D-Glucose (R02558, EC 3.2.1.21). Catalysed by beta-glucosidase: A4E84_12475, A4E84_29020; beta-glucosidase: A4E84_13255, A4E84_14770, A4E84_32965, A4E84_38660.
- Prunasin <=> Amygdalin. Prunasin + D-Glucose <=> Amygdalin + H2O (R02985, EC 3.2.1.21). Catalysed by beta-glucosidase: A4E84_12475, A4E84_29020; beta-glucosidase: A4E84_13255, A4E84_14770, A4E84_32965, A4E84_38660.
- Quercetin <=> Isoquercitrin. Isoquercitrin + H2O <=> Quercetin + beta-D-Glucose (R13065, EC 3.2.1.21). Catalysed by beta-glucosidase: A4E84_12475, A4E84_29020; beta-glucosidase: A4E84_13255, A4E84_14770, A4E84_32965, A4E84_38660.
- Ferulate <=> Feruloyl-CoA. Ferulate + CoA + ATP <=> Feruloyl-CoA + Products of ATP breakdown (R05744, EC 6.2.1.34). Catalysed by trans-feruloyl-CoA synthase: A4E84_34175, A4E84_36400.
- 4-Coumaryl alcohol <=> p-Hydroxyphenyl lignin (R04007, EC 1.11.1.21). Catalysed by catalase-peroxidase: A4E84_38730.
- Coniferyl alcohol <=> Guaiacyl lignin (R02596, EC 1.11.1.21). Catalysed by catalase-peroxidase: A4E84_38730.
- Sinapyl alcohol <=> Syringyl lignin (R03919, EC 1.11.1.21). Catalysed by catalase-peroxidase: A4E84_38730.
- Itaconate <=> Itaconyl-CoA. ATP + Itaconate + CoA <=> ADP + Orthophosphate + Itaconyl-CoA (R02404, EC 6.2.1.5). Catalysed by succinyl-CoA synthetase alpha subunit: A4E84_24870, A4E84_33855; succinyl-CoA synthetase beta subunit: A4E84_24865, A4E84_33850.
- Itaconate <=> Itaconyl-CoA. Succinyl-CoA + Itaconate <=> Succinate + Itaconyl-CoA (R02407, EC 2.8.3.-). Catalysed by itaconate CoA-transferase: A4E84_36150.
- 2-Deoxy-5-keto-D-gluconic acid 6-phosphate <=> 2-Deoxy-5-keto-D-gluconic acid. 2-Deoxy-5-keto-D-gluconic acid + ATP <=> 2-Deoxy-5-keto-D-gluconic acid 6-phosphate + ADP (R05661, EC 2.7.1.92). Catalysed by 5-dehydro-2-deoxygluconokinase: A4E84_14400, A4E84_35145.
- D-Fructose 6-phosphate <=> D-Fructose 1,6-bisphosphate. Diphosphate + D-Fructose 6-phosphate <=> Orthophosphate + D-Fructose 1,6-bisphosphate (R00764, EC 2.7.1.90). Catalysed by ATP-dependent phosphofructokinase / diphosphate-dependent phosphofructokinase: A4E84_03000, A4E84_05960, A4E84_10940, A4E84_27680.
- D-Ribulose 5-phosphate <=> D-Ribitol 5-phosphate. D-Ribitol 5-phosphate + NADP+ <=> D-Ribulose 5-phosphate + NADPH + H+ (R01525, EC 1.1.1.405). Catalysed by ribitol-5-phosphate 2-dehydrogenase (NADP+) / D-ribitol-5-phosphate cytidylyltransferase: A4E84_13575.
- D-Ribulose 5-phosphate <=> D-Ribulose. ATP + D-Ribulose <=> ADP + D-Ribulose 5-phosphate (R01526, EC 2.7.1.47). Catalysed by D-ribulokinase: A4E84_13845.
- GTP <=> Guanosine 3'-diphosphate 5'-triphosphate. ATP + GTP <=> AMP + Guanosine 3'-diphosphate 5'-triphosphate (R00429, EC 2.7.6.5). Catalysed by GTP diphosphokinase / guanosine-3',5'-bis(diphosphate) 3'-diphosphatase: A4E84_07425, A4E84_29585.
- Guanosine 3'-diphosphate 5'-triphosphate <=> Guanosine 3',5'-bis(diphosphate). Guanosine 3'-diphosphate 5'-triphosphate + H2O <=> Guanosine 3',5'-bis(diphosphate) + Orthophosphate (R03409, EC 3.6.1.11, 3.6.1.40). Catalysed by exopolyphosphatase / guanosine-5'-triphosphate,3'-diphosphate pyrophosphatase: A4E84_16255, A4E84_22925, A4E84_37825.
- Guanosine 3',5'-bis(diphosphate) <=> GDP. Guanosine 3',5'-bis(diphosphate) + H2O <=> GDP + Diphosphate (R00336, EC 3.1.7.2). Catalysed by GTP diphosphokinase / guanosine-3',5'-bis(diphosphate) 3'-diphosphatase: A4E84_07425, A4E84_29585.
- GDP <=> GTP. GTP + Pyruvate <=> GDP + Phosphoenolpyruvate (R00430, EC 2.7.1.40). Catalysed by pyruvate kinase: A4E84_10390, A4E84_27665.
- GTP <=> 3',5'-Cyclic GMP. GTP <=> 3',5'-Cyclic GMP + Diphosphate (R00434, EC 4.6.1.1). Catalysed by adenylate cyclase: A4E84_25450.
- Guanine <=> GMP. GMP + Diphosphate <=> Guanine + 5-Phospho-alpha-D-ribose 1-diphosphate (R01229, EC 2.4.2.8). Catalysed by hypoxanthine phosphoribosyltransferase: A4E84_22680.
- Xanthine <=> Xanthosine 5'-phosphate. Xanthosine 5'-phosphate + Diphosphate <=> Xanthine + 5-Phospho-alpha-D-ribose 1-diphosphate (R02142, EC 2.4.2.8). Catalysed by hypoxanthine phosphoribosyltransferase: A4E84_22680.
- Xanthosine 5'-phosphate <=> Xanthosine. Xanthosine 5'-phosphate + H2O <=> Xanthosine + Orthophosphate (R02719, EC 3.1.3.5). Catalysed by 5'-nucleotidase: A4E84_00240, A4E84_18675; 5'-nucleotidase: A4E84_15015.
- Xanthosine <=> Xanthine. Xanthosine + Orthophosphate <=> Xanthine + alpha-D-Ribose 1-phosphate (R02297, EC 2.4.2.1). Catalysed by purine-nucleoside phosphorylase: A4E84_25400.
- dGTP <=> dGMP. dGTP + H2O <=> dGMP + Diphosphate (R01855, EC 3.6.1.-). Catalysed by XTP/dITP diphosphohydrolase: A4E84_15270.
- dGTP <=> Deoxyguanosine. dGTP + H2O <=> Deoxyguanosine + Triphosphate (R01856, EC 3.1.5.1). Catalysed by dGTPase: A4E84_12925.
- Deoxyguanosine <=> dGMP. dGMP + H2O <=> Deoxyguanosine + Orthophosphate (R01968, EC 3.1.3.5). Catalysed by 5'-nucleotidase: A4E84_00240, A4E84_18675; 5'-nucleotidase: A4E84_15015.
- Deoxyguanosine <=> Guanine. Deoxyguanosine + Orthophosphate <=> Guanine + 2-Deoxy-D-ribose 1-phosphate (R01969, EC 2.4.2.1). Catalysed by purine-nucleoside phosphorylase: A4E84_25400.
- Tetrahydrofolate <=> 10-Formyltetrahydrofolate. 10-Formyltetrahydrofolate + H2O <=> Formate + Tetrahydrofolate (R00944, EC 3.5.1.10). Catalysed by formyltetrahydrofolate deformylase: purU (A4E84_17580), purU (A4E84_39370).
- Folinic acid <=> 5,10-Methenyltetrahydrofolate. ATP + Folinic acid + H+ <=> ADP + Orthophosphate + 5,10-Methenyltetrahydrofolate (R02301, EC 6.3.3.2). Catalysed by 5-formyltetrahydrofolate cyclo-ligase: A4E84_16755.
- Tetrahydrofolate <=> 10-Formyltetrahydrofolate. L-Methionyl-tRNA + 10-Formyltetrahydrofolate <=> Tetrahydrofolate + N-Formylmethionyl-tRNA (R03940, EC 2.1.2.9). Catalysed by methionyl-tRNA formyltransferase: A4E84_07215, A4E84_35340.
- Tetrahydrofolate <=> 5,10-Methenyltetrahydrofolate. 5'-Phosphoribosylglycinamide + 5,10-Methenyltetrahydrofolate + H2O <=> 5'-Phosphoribosyl-N-formylglycinamide + Tetrahydrofolate (R04326, EC 2.1.2.2). Catalysed by phosphoribosylglycinamide formyltransferase 1: A4E84_24890.
- Thiosulfate <=> Sulfite. Thiosulfate + Cyanide ion <=> Sulfite + Thiocyanate (R01931, EC 2.8.1.1). Catalysed by thiosulfate/3-mercaptopyruvate sulfurtransferase: A4E84_18590, A4E84_30065.
- Adenylyl sulfate <=> P1,P4-Bis(5'-adenosyl)tetraphosphate. Adenylyl sulfate + ATP <=> Sulfate + P1,P4-Bis(5'-adenosyl)tetraphosphate (R01618, EC 2.7.7.53). Catalysed by ATP adenylyltransferase: A4E84_07515.
- AMP <=> Adenosine. ATP + Adenosine <=> ADP + AMP (R00185, EC 2.7.1.20). Catalysed by adenosine kinase: A4E84_11150.
- Adenosine <=> Adenine. Adenosine + Orthophosphate <=> Adenine + alpha-D-Ribose 1-phosphate (R01561, EC 2.4.2.1). Catalysed by purine-nucleoside phosphorylase: A4E84_25400; purine-nucleoside/S-methyl-5'-thioadenosine phosphorylase / adenosine deaminase: A4E84_10745.
- AMP <=> Adenine. AMP + Diphosphate <=> Adenine + 5-Phospho-alpha-D-ribose 1-diphosphate (R00190, EC 2.4.2.7). Catalysed by adenine phosphoribosyltransferase: A4E84_07430.
- P1,P4-Bis(5'-adenosyl)tetraphosphate <=> ADP. ADP + ATP <=> Orthophosphate + P1,P4-Bis(5'-adenosyl)tetraphosphate (R00126, EC 2.7.7.53). Catalysed by ATP adenylyltransferase: A4E84_07515.
- ATP <=> 3',5'-Cyclic AMP. ATP <=> 3',5'-Cyclic AMP + Diphosphate (R00089, EC 4.6.1.1). Catalysed by adenylate cyclase: A4E84_25450.
- dATP <=> dADP. dATP + Pyruvate <=> dADP + Phosphoenolpyruvate (R01138, EC 2.7.1.40). Catalysed by pyruvate kinase: A4E84_10390, A4E84_27665.
- dADP <=> dAMP. ATP + dAMP <=> ADP + dADP (R01547, EC 2.7.4.3). Catalysed by adenylate kinase: A4E84_24365.
- dAMP <=> Deoxyadenosine. dAMP + H2O <=> Deoxyadenosine + Orthophosphate (R02088, EC 3.1.3.5). Catalysed by 5'-nucleotidase: A4E84_00240, A4E84_18675; 5'-nucleotidase: A4E84_15015.
- Deoxyadenosine <=> Deoxyinosine. Deoxyadenosine + H2O <=> Deoxyinosine + Ammonia (R02556, EC 3.5.4.4). Catalysed by adenosine deaminase: A4E84_02555, A4E84_24110, A4E84_25325.
- Deoxyadenosine <=> Adenine. Deoxyadenosine + Orthophosphate <=> Adenine + 2-Deoxy-D-ribose 1-phosphate (R02557, EC 2.4.2.1). Catalysed by purine-nucleoside phosphorylase: A4E84_25400.
- Methanesulfonic acid <=> Sulfite. Methanesulfonic acid + Reduced FMN + Oxygen <=> FMN + Sulfite + H2O + Formaldehyde (R10206, EC 1.14.14.34, 1.14.14.5). Catalysed by FMN reductase: A4E84_00625.
- L-Methionine <=> Methanethiol. L-Methionine + H2O <=> Methanethiol + Ammonia + 2-Oxobutanoate (R00654, EC 4.4.1.11). Catalysed by methionine-gamma-lyase: A4E84_06270.
